ROS detoxification in Escherichia coli KTE140
Subsystem of AGORA2 Escherichia coli KTE140, a genome-scale metabolic model of Escherichia coli KTE140, version 2.01. It holds 3 reactions and 9 genes.

1. Superoxide Dismutase, EC 1.15.1.1
   2 H+ + 2 superoxide → Hydrogen peroxide + O2  (cytosol)
   Genes: A1YQ_RS00375 or (A1YQ_RS12615 or WP_000007283.1) or A1YQ_RS12665 or WP_001297064.1 or WP_001296937.1

2. hydrogen peroxide reductase (thioredoxin), EC 1.11.1.7
   Hydrogen peroxide + Reduced thioredoxin → 2 H2O + Oxidized thioredoxin  (cytosol)
   Genes: A1YQ_RS01035

3. Hydrogen-Peroxide:Hydrogen-Peroxide Oxidoreductase Ec:1.11.1.6
   2 Hydrogen peroxide → 2 H2O + O2  (cytosol)
   Genes: (A1YQ_RS12240 or A1YQ_RS00195) or (A1YQ_RS12240 or A1YQ_RS00195)